Lactobacillus fermentum strain 279 (Tjmoutinho/Lactobacillus): Primary bile acid biosynthesis
Organism: Limosilactobacillus fermentum
8 reactions and 5 genes.
The model file names no subsystems; reactions are grouped by the subsystem or pathway that their identifiers have in BiGG, VMH, KEGG or MetaCyc, so a group may be only a fragment of its pathway.

1. chenodeoxycholoyltaurine amidohydrolase (rxn02796_c), EC 3.5.1.24, 3.5.1.74
   H2O + Taurochenodeoxycholate <=> Taurine + Chenodiol  (cytosol)
   Genes: 1613_._165_._peg_._1662 or 1613_._165_._peg_._1954

2. Taurocholate amidohydrolase (rxn02015_c), EC 3.5.1.24
   H2O + Taurocholate <=> Taurine + Cholate  (cytosol)
   Genes: 1613_._165_._peg_._1662 or 1613_._165_._peg_._1954

3. Glycocholate amidohydrolase (rxn04068_c), EC 3.5.1.24
   H2O + Glycocholate <=> Glycine + Cholate  (cytosol)
   Genes: 1613_._165_._peg_._1662 or 1613_._165_._peg_._1954

4. Glycochenodeoxycholate amidohydrolase (rxn02795_c), EC 3.5.1.24
   H2O + Glycochenodeoxycholate <=> Glycine + Chenodiol  (cytosol)
   Genes: 1613_._165_._peg_._1662 or 1613_._165_._peg_._1954

5. 3alpha,7alpha,12alpha-trihydroxy-5beta-cholanoyl-CoA:propanoyl-CoA C-acyltransferase (rxn02639_c), EC 2.3.1.176
   Propionyl-CoA + Choloyl-CoA <=> CoA + 3alpha,7alpha,12alpha-Trihydroxy-5beta-24-oxocholestanoyl-CoA  (cytosol)
   Genes: 1613_._165_._peg_._1256 or 1613_._165_._peg_._1538

6. 3alpha,7alpha,12alpha,24-tetrahydroxy-5beta-cholestanoyl-CoA:NAD+ oxidoreductase (rxn03289_c), EC 1.1.1.35
   NAD + 3alpha,7alpha,12alpha,24-Tetrahydroxy-5beta-cholestanoyl-CoA <=> NADH + H+ + 3alpha,7alpha,12alpha-Trihydroxy-5beta-24-oxocholestanoyl-CoA  (cytosol)
   Genes: 1613_._165_._peg_._1028

7. 3alpha,7alpha,24-trihydroxy-5beta-cholestanoyl-CoA:NAD+ oxidoreductase (rxn03287_c), EC 1.1.1.35
   NAD + 3alpha,7alpha,24-Trihydroxy-5beta-cholestanoyl-CoA <=> NADH + H+ + 3alpha,7alpha-Dihydroxy-5beta-24-oxocholestanoyl-CoA  (cytosol)
   Genes: 1613_._165_._peg_._1028

8. Propanoyl-CoA:acetyl-CoA C-acyltransferase (rxn14138_c), EC 2.3.1.176
   Propionyl-CoA + Chenodeoxycholoyl-CoA <=> CoA + 3alpha,7alpha-Dihydroxy-5beta-24-oxocholestanoyl-CoA  (cytosol)
   Genes: 1613_._165_._peg_._1256 or 1613_._165_._peg_._1538